Synthesis and degradation of ketone bodies in Xanthobacter autotrophicus (strain ATCC BAA-1158 / Py2)
Subsystem of Path2Models BMID000000140481, a genome-scale metabolic model of Xanthobacter autotrophicus (strain ATCC BAA-1158 / Py2). It holds 5 reactions and 10 genes.
The model assigns no subsystems; reactions are grouped by the KEGG pathway of their KEGG reaction, so a group may be only a fragment of its pathway. Arrows are two-way because the pipeline did not curate directions.

1. (R)-3-Hydroxybutanoate:NAD+ oxidoreductase, EC 1.1.1.30
   (R)-3-hydroxybutanoate + NAD(+) <=> H(+) + NADH(2-) + acetoacetate  (intracellular)
   Genes: Xaut_1887

2. (S)-3-hydroxy-3-methylglutaryl-CoA acetoacetate-lyase (acetyl-CoA-forming), EC 4.1.3.4
   acetoacetate + acetyl-CoA(4-) <=> (3S)-3-hydroxy-3-methylglutaryl-CoA(5-)  (intracellular)
   Genes: Xaut_1854

3. Acetoacetate carboxy-lyase (acetone-forming), EC 4.1.1.4
   H(+) + acetoacetate <=> CO(2) + acetone  (intracellular)
   Genes: Xaut_2132

4. succinyl-CoA:acetoacetate CoA-transferase, EC 2.8.3.5
   acetoacetate + succinyl-CoA(5-) <=> acetoacetyl-CoA(4-) + succinate(2-)  (intracellular)
   Genes: Xaut_2349 or Xaut_2350

5. Acetyl-CoA:acetyl-CoA C-acetyltransferase, EC 2.3.1.16, 2.3.1.9
   CoA + acetoacetyl-CoA(4-) <=> 2 acetyl-CoA(4-)  (intracellular)
   Genes: Xaut_1335 or Xaut_1384 or Xaut_2007 or Xaut_3108 or Xaut_4665